One subsystem of Path2Models BMID000000142057, a genome-scale metabolic model of Propionibacterium acnes 6609: 1 reaction and 1 gene.
The model assigns no subsystems; reactions are grouped by the KEGG pathway of their KEGG reaction, so a group may be only a fragment of its pathway. Arrows are two-way because the pipeline did not curate directions.

1. acetyl-CoA:demethylphosphinothricin N-acetyltransferase, EC 2.3.1.-
   H(+) + CoA + N-acetyl demethylphosphinothricin ⇌ acetyl-CoA(4-) + demethyl-phosphinothricin  (intracellular)
   Genes: TIB1ST10_03230

Subsystem: Phosphonate and phosphinate metabolism